2-Oxocarboxylic acid metabolism - Staphylococcus epidermidis RP62A (MRSE)
KEGG pathway ser01210
Organism: Staphylococcus epidermidis RP62A (MRSE) (Prokaryotes > Bacteria > Bacilli > Staphylococcus)
The steps and any description are KEGG's general ones. This genome's genes are matched to them by orthology.
Class: Pathway map

Valine/isoleucine biosynthesis, pyruvate => valine / 2-oxobutanoate => isoleucine (module M00019, complete in this genome):
1) Pyruvate => (S)-2-Acetolactate. (S)-2-Acetolactate + CO2 <=> 2 Pyruvate (R00226, EC 2.2.1.6). Catalysed by acetolactate synthase I/II/III large subunit: ilvB (SERP1666), budB (SERP2155); acetolactate synthase I/III small subunit: SERP1667.
2) (S)-2-Acetolactate <=> 3-Hydroxy-3-methyl-2-oxobutanoic acid (R05071, EC 1.1.1.86). Catalysed by ketol-acid reductoisomerase: ilvC (SERP1668).
3) 3-Hydroxy-3-methyl-2-oxobutanoic acid => (R)-2,3-Dihydroxy-3-methylbutanoate. (R)-2,3-Dihydroxy-3-methylbutanoate + NADP+ <=> 3-Hydroxy-3-methyl-2-oxobutanoic acid + NADPH + H+ (R04440, EC 1.1.1.86). Catalysed by ketol-acid reductoisomerase: ilvC.
* Alternative to steps 2-3: (S)-2-Acetolactate => (R)-2,3-Dihydroxy-3-methylbutanoate. (R)-2,3-Dihydroxy-3-methylbutanoate + NADP+ <=> (S)-2-Acetolactate + NADPH + H+ (R04439, EC 1.1.1.86). Catalysed by ketol-acid reductoisomerase: ilvC.
4) (R)-2,3-Dihydroxy-3-methylbutanoate => 3-Methyl-2-oxobutanoic acid. (R)-2,3-Dihydroxy-3-methylbutanoate <=> 3-Methyl-2-oxobutanoic acid + H2O (R04441, EC 4.2.1.9). Catalysed by dihydroxy-acid dehydratase: ilvD (SERP1665).
5) 3-Methyl-2-oxobutanoic acid <=> L-Valine. L-Valine + 2-Oxoglutarate <=> 3-Methyl-2-oxobutanoic acid + L-Glutamate (R01214, EC 2.6.1.42). Catalysed by branched-chain amino acid aminotransferase: ilvE (SERP0195).
6) New starting compound: 2-Oxobutanoate => (S)-2-Aceto-2-hydroxybutanoate. Pyruvate + 2-Oxobutanoate <=> (S)-2-Aceto-2-hydroxybutanoate + CO2 (R08648, EC 2.2.1.6). Catalysed by acetolactate synthase I/II/III large subunit: ilvB, budB; acetolactate synthase I/III small subunit: SERP1667.
7) (S)-2-Aceto-2-hydroxybutanoate <=> (R)-3-Hydroxy-3-methyl-2-oxopentanoate (R05069, EC 1.1.1.86). Catalysed by ketol-acid reductoisomerase: ilvC.
8) (R)-3-Hydroxy-3-methyl-2-oxopentanoate => (R)-2,3-Dihydroxy-3-methylpentanoate. (R)-2,3-Dihydroxy-3-methylpentanoate + NADP+ <=> (R)-3-Hydroxy-3-methyl-2-oxopentanoate + NADPH + H+ (R05068, EC 1.1.1.86). Catalysed by ketol-acid reductoisomerase: ilvC.
9) (R)-2,3-Dihydroxy-3-methylpentanoate => (S)-3-Methyl-2-oxopentanoic acid. (R)-2,3-Dihydroxy-3-methylpentanoate <=> (S)-3-Methyl-2-oxopentanoic acid + H2O (R05070, EC 4.2.1.9). Catalysed by dihydroxy-acid dehydratase: ilvD.
10) (S)-3-Methyl-2-oxopentanoic acid <=> L-Isoleucine. L-Isoleucine + 2-Oxoglutarate <=> (S)-3-Methyl-2-oxopentanoic acid + L-Glutamate (R02199, EC 2.6.1.42). Catalysed by branched-chain amino acid aminotransferase: ilvE.

Citrate cycle, first carbon oxidation, oxaloacetate => 2-oxoglutarate (module M00010, complete in this genome):
1) Oxaloacetate + Acetyl-CoA => Citrate. Citrate + CoA <=> Acetyl-CoA + H2O + Oxaloacetate (R00351, EC 2.3.3.1, 2.3.3.5). Catalysed by citrate synthase: gltA (SERP1258).
2) Citrate => Isocitrate. Citrate <=> cis-Aconitate + H2O (R01325, EC 4.2.1.3). Catalysed by aconitate hydratase: acnA (SERP0921). Then: Isocitrate <=> cis-Aconitate + H2O (R01900, EC 4.2.1.3). Catalysed by aconitate hydratase: acnA. Alternatively: Citrate <=> Isocitrate (R01324, EC 4.2.1.3). Catalysed by aconitate hydratase: acnA.
3) Isocitrate => 2-Oxoglutarate. Isocitrate + NADP+ <=> Oxalosuccinate + NADPH + H+ (R01899, EC 1.1.1.42). Catalysed by isocitrate dehydrogenase: icd (SERP1257). Then: Oxalosuccinate <=> 2-Oxoglutarate + CO2 (R00268, EC 1.1.1.42). Catalysed by isocitrate dehydrogenase: icd. Alternatively: Isocitrate + NADP+ <=> 2-Oxoglutarate + CO2 + NADPH + H+ (R00267, EC 1.1.1.42). Catalysed by isocitrate dehydrogenase: icd.

Ornithine biosynthesis, glutamate => ornithine (module M00028, complete in this genome):
1) L-Glutamate => N-Acetyl-L-glutamate. Acetyl-CoA + L-Glutamate <=> CoA + N-Acetyl-L-glutamate (R00259, EC 2.3.1.1). Catalysed by glutamate N-acetyltransferase / amino-acid N-acetyltransferase: argJ (SERP1091).
2) N-Acetyl-L-glutamate => N-Acetyl-L-glutamate 5-phosphate. ATP + N-Acetyl-L-glutamate <=> ADP + N-Acetyl-L-glutamate 5-phosphate (R02649, EC 2.7.2.8). Catalysed by acetylglutamate kinase: argB (SERP1090).
3) N-Acetyl-L-glutamate 5-phosphate => N-Acetyl-L-glutamate 5-semialdehyde. N-Acetyl-L-glutamate 5-semialdehyde + Orthophosphate + NADP+ <=> N-Acetyl-L-glutamate 5-phosphate + NADPH + H+ (R03443, EC 1.2.1.38). Catalysed by N-acetyl-gamma-glutamyl-phosphate reductase: argC (SERP1092).
4) N-Acetyl-L-glutamate 5-semialdehyde => N-Acetylornithine. N-Acetylornithine + 2-Oxoglutarate <=> N-Acetyl-L-glutamate 5-semialdehyde + L-Glutamate (R02283, EC 2.6.1.11). Catalysed by acetylornithine/N-succinyldiaminopimelate aminotransferase: argD (SERP1089).
5) N-Acetylornithine => L-Ornithine. N-Acetylornithine + L-Glutamate <=> L-Ornithine + N-Acetyl-L-glutamate (R02282, EC 2.3.1.35). Catalysed by glutamate N-acetyltransferase / amino-acid N-acetyltransferase: argJ.

Leucine biosynthesis, 2-oxoisovalerate => 2-oxoisocaproate (module M00432, complete in this genome):
1) 3-Methyl-2-oxobutanoic acid + Acetyl-CoA => alpha-Isopropylmalate. alpha-Isopropylmalate + CoA <=> Acetyl-CoA + 3-Methyl-2-oxobutanoic acid + H2O (R01213, EC 2.3.3.13). Catalysed by 2-isopropylmalate synthase: leuA (SERP1669).
2) alpha-Isopropylmalate => (2R,3S)-3-Isopropylmalate. alpha-Isopropylmalate <=> 2-Isopropylmaleate + H2O (R03968, EC 4.2.1.33). Catalysed by 3-isopropylmalate/(R)-2-methylmalate dehydratase large subunit: leuC (SERP1671); 3-isopropylmalate/(R)-2-methylmalate dehydratase small subunit: leuD (SERP1672). Then: (2R,3S)-3-Isopropylmalate <=> 2-Isopropylmaleate + H2O (R04001, EC 4.2.1.33). Catalysed by 3-isopropylmalate/(R)-2-methylmalate dehydratase large subunit: leuC; 3-isopropylmalate/(R)-2-methylmalate dehydratase small subunit: leuD.
3) (2R,3S)-3-Isopropylmalate => 4-Methyl-2-oxopentanoate. (2R,3S)-3-Isopropylmalate + NAD+ <=> (2S)-2-Isopropyl-3-oxosuccinate + NADH + H+ (R04426, EC 1.1.1.85). Catalysed by 3-isopropylmalate dehydrogenase: leuB (SERP1670). Then: 4-Methyl-2-oxopentanoate + CO2 <=> (2S)-2-Isopropyl-3-oxosuccinate (R01652). Non-enzymatic.

Isoleucine biosynthesis, pyruvate => 2-oxobutanoate (module M00535, partly present):
1) Pyruvate => (R)-2-Methylmalate. Reaction R07399. No gene is listed for this step.
2) (R)-2-Methylmalate => 2-Methylmaleate. (R)-2-Methylmalate <=> 2-Methylmaleate + H2O (R03896, EC 4.2.1.35). Catalysed by 3-isopropylmalate/(R)-2-methylmalate dehydratase large subunit: leuC; 3-isopropylmalate/(R)-2-methylmalate dehydratase small subunit: leuD.
3) 2-Methylmaleate => D-erythro-3-Methylmalate. 2-Methylmaleate + H2O <=> D-erythro-3-Methylmalate (R03898, EC 4.2.1.35). Catalysed by 3-isopropylmalate/(R)-2-methylmalate dehydratase large subunit: leuC; 3-isopropylmalate/(R)-2-methylmalate dehydratase small subunit: leuD.
4) D-erythro-3-Methylmalate => 2-Oxobutanoate. 2-Oxobutanoate + CO2 + NADH + H+ <=> D-erythro-3-Methylmalate + NAD+ (R00994, EC 1.1.1.85). Catalysed by 3-isopropylmalate dehydrogenase: leuB.

Further reactions:
* L-Aspartate => 4-Phospho-L-aspartate. ATP + L-Aspartate <=> ADP + 4-Phospho-L-aspartate (R00480, EC 2.7.2.4). Catalysed by aspartate kinase: SERP0896, lysC (SERP0963).
* 4-Phospho-L-aspartate => L-Aspartate 4-semialdehyde. L-Aspartate 4-semialdehyde + Orthophosphate + NADP+ <=> 4-Phospho-L-aspartate + NADPH + H+ (R02291, EC 1.2.1.11). Catalysed by aspartate-semialdehyde dehydrogenase: asd (SERP0964).
* 2-Oxoglutarate => Succinyl-CoA. 2 Reduced ferredoxin + Succinyl-CoA + CO2 + 2 H+ <=> 2 Oxidized ferredoxin + 2-Oxoglutarate + CoA (R01197, EC 1.2.7.11, 1.2.7.3). Catalysed by 2-oxoglutarate/2-oxoacid ferredoxin oxidoreductase subunit alpha: SERP0856; 2-oxoglutarate/2-oxoacid ferredoxin oxidoreductase subunit beta: SERP0857.
* 2-Oxoglutarate => Succinyl-CoA. 2-Oxoglutarate + CoA + NAD+ <=> Succinyl-CoA + CO2 + NADH + H+ (R08549, EC 1.2.1.105). Catalysed by 2-oxoglutarate dehydrogenase E1 component: sucA (SERP0986); dihydrolipoyl dehydrogenase: pdhD (SERP0683), lpdA (SERP1079), SERP2327; 2-oxoglutarate dehydrogenase E2 component (dihydrolipoamide succinyltransferase): sucB (SERP0985).
* 2-Oxoadipate => Glutaryl-CoA. 2-Oxoadipate + CoA + NAD+ <=> Glutaryl-CoA + CO2 + NADH + H+ (R01933, EC 1.2.1.-). Catalysed by dihydrolipoyl dehydrogenase: pdhD, lpdA, SERP2327; 2-oxoglutarate dehydrogenase E2 component (dihydrolipoamide succinyltransferase): sucB.
* Pyruvate => Acetyl-CoA. Pyruvate + CoA + NAD+ <=> Acetyl-CoA + CO2 + NADH + H+ (R00209, EC 1.2.1.104). Catalysed by pyruvate dehydrogenase E1 component subunit alpha: pdhA (SERP0680); pyruvate dehydrogenase E1 component subunit beta: pdhB (SERP0681); dihydrolipoyl dehydrogenase: pdhD, lpdA, SERP2327; pyruvate dehydrogenase E2 component (dihydrolipoyllysine-residue acetyltransferase): pdhC (SERP0682), SERP2324.
* Pyruvate => Acetyl-CoA. 2 Reduced ferredoxin + Acetyl-CoA + CO2 + 2 H+ <=> 2 Oxidized ferredoxin + Pyruvate + CoA (R01196, EC 1.2.7.11). Catalysed by 2-oxoglutarate/2-oxoacid ferredoxin oxidoreductase subunit alpha: SERP0856; 2-oxoglutarate/2-oxoacid ferredoxin oxidoreductase subunit beta: SERP0857.
* (S)-2-Acetolactate => (R)-Acetoin. (S)-2-Acetolactate <=> (R)-Acetoin + CO2 (R02948, EC 4.1.1.5). Catalysed by acetolactate decarboxylase: budA (SERP2154).
* 3-Methyl-2-oxobutanoic acid => 2-Methylpropanoyl-CoA. 3-Methyl-2-oxobutanoic acid + CoA + NAD+ <=> 2-Methylpropanoyl-CoA + CO2 + NADH + H+ (R01210, EC 1.2.1.25). Catalysed by 2-oxoisovalerate dehydrogenase E1 component subunit alpha: SERP1078; 2-oxoisovalerate dehydrogenase E1 component subunit beta: SERP1077; dihydrolipoyl dehydrogenase: pdhD, lpdA, SERP2327; 2-oxoisovalerate dehydrogenase E2 component (dihydrolipoyl transacylase): SERP1076.
* 2-Oxobutanoate <=> (S)-2-Aminobutanoate. (S)-2-Aminobutanoate + 2-Oxoglutarate <=> 2-Oxobutanoate + L-Glutamate (R10991, EC 2.6.1.42). Catalysed by branched-chain amino acid aminotransferase: ilvE.
* (S)-3-Methyl-2-oxopentanoic acid => (S)-2-Methylbutanoyl-CoA. (S)-3-Methyl-2-oxopentanoic acid + CoA + NAD+ <=> (S)-2-Methylbutanoyl-CoA + CO2 + NADH + H+ (R03171, EC 1.2.1.25). Catalysed by 2-oxoisovalerate dehydrogenase E1 component subunit alpha: SERP1078; 2-oxoisovalerate dehydrogenase E1 component subunit beta: SERP1077; dihydrolipoyl dehydrogenase: pdhD, lpdA, SERP2327; 2-oxoisovalerate dehydrogenase E2 component (dihydrolipoyl transacylase): SERP1076.
* alpha-Isopropylmalate => (2R,3S)-3-Isopropylmalate. (2R,3S)-3-Isopropylmalate <=> alpha-Isopropylmalate (R10170, EC 4.2.1.33). Catalysed by 3-isopropylmalate/(R)-2-methylmalate dehydratase large subunit: leuC; 3-isopropylmalate/(R)-2-methylmalate dehydratase small subunit: leuD.
* (2R,3S)-3-Isopropylmalate => 4-Methyl-2-oxopentanoate. (2R,3S)-3-Isopropylmalate + NAD+ <=> 4-Methyl-2-oxopentanoate + CO2 + NADH + H+ (R10052, EC 1.1.1.85). Catalysed by 3-isopropylmalate dehydrogenase: leuB.
* 4-Methyl-2-oxopentanoate <=> L-Leucine. L-Leucine + 2-Oxoglutarate <=> 4-Methyl-2-oxopentanoate + L-Glutamate (R01090, EC 2.6.1.42). Catalysed by branched-chain amino acid aminotransferase: ilvE.
* 4-Methyl-2-oxopentanoate => 3-Methylbutanoyl-CoA. 4-Methyl-2-oxopentanoate + CoA + NAD+ <=> 3-Methylbutanoyl-CoA + CO2 + NADH + H+ (R01651, EC 1.2.1.25). Catalysed by 2-oxoisovalerate dehydrogenase E1 component subunit alpha: SERP1078; 2-oxoisovalerate dehydrogenase E1 component subunit beta: SERP1077; dihydrolipoyl dehydrogenase: pdhD, lpdA, SERP2327; 2-oxoisovalerate dehydrogenase E2 component (dihydrolipoyl transacylase): SERP1076.
* 2-(2'-Methylthio)ethylmalic acid <=> 3-(2'-Methylthio)ethylmalic acid (R08620, EC 4.2.1.170). Catalysed by 3-isopropylmalate/(R)-2-methylmalate dehydratase large subunit: leuC.
* Links 2-Oxo-5-methylthiopentanoic acid and Homomethionine. 2-Oxo-5-methylthiopentanoic acid + L-Amino acid <=> Homomethionine + 2-Oxo acid (R08622, EC 2.6.1.-). Catalysed by branched-chain amino acid aminotransferase: ilvE.
* 2-(3'-Methylthio)propylmalic acid <=> 3-(3'-Methylthio)propylmalic acid (R08624, EC 4.2.1.170). Catalysed by 3-isopropylmalate/(R)-2-methylmalate dehydratase large subunit: leuC.
* Links 2-Oxo-6-methylthiohexanoic acid and Dihomomethionine. 2-Oxo-6-methylthiohexanoic acid + L-Amino acid <=> Dihomomethionine + 2-Oxo acid (R08626, EC 2.6.1.-). Catalysed by branched-chain amino acid aminotransferase: ilvE.
* 2-(4'-Methylthio)butylmalic acid <=> 3-(4'-Methylthio)butylmalic acid (R08628, EC 4.2.1.170). Catalysed by 3-isopropylmalate/(R)-2-methylmalate dehydratase large subunit: leuC.
* 2-(5'-Methylthio)pentylmalic acid <=> 3-(5'-Methylthio)pentylmalic acid (R08634, EC 4.2.1.170). Catalysed by 3-isopropylmalate/(R)-2-methylmalate dehydratase large subunit: leuC.
* 2-(6'-Methylthio)hexylmalic acid <=> 3-(6'-Methylthio)hexylmalic acid (R08641, EC 4.2.1.170). Catalysed by 3-isopropylmalate/(R)-2-methylmalate dehydratase large subunit: leuC.
* 2-(7'-Methylthio)heptylmalic acid <=> 3-(7'-Methylthio)heptylmalic acid (R08645, EC 4.2.1.170). Catalysed by 3-isopropylmalate/(R)-2-methylmalate dehydratase large subunit: leuC.

Modules complete in this genome:
* Valine/isoleucine biosynthesis, pyruvate => valine / 2-oxobutanoate => isoleucine (M00019)
* Ornithine biosynthesis, glutamate => ornithine (M00028)
* Citrate cycle, first carbon oxidation, oxaloacetate => 2-oxoglutarate (M00010)
* Citrate cycle, second carbon oxidation, 2-oxoglutarate => oxaloacetate (M00011)
* Leucine biosynthesis, 2-oxoisovalerate => 2-oxoisocaproate (M00432)
* Pyruvate oxidation, pyruvate => acetyl-CoA (M00307)
